agita_genomic (mishakula-group/Dechloromonas_agitata_GSM): PWY-8427
Organism: an organism or community that the file does not name
24 reactions and 6 genes.

reaction | equation | compartment | EC | gene rule | PMID
(3R)-3-Hydroxybutanoyl-[acyl-carrier-protein] hydro-lyase | (R)-3-Hydroxybutanoyl-[acyl-carrier protein]-c0 → H2O-c0 + But-2-enoyl-[acyl-carrier protein]-c0 | cytosol | 4.2.1.59, 4.2.1.58, 4.2.1.60, 4.2.1.61 | NZ_KI912532_1_2838980_2838549 | -
3-hydroxyacyl-[acyl-carrier-protein] dehydratase (n-C4:0) | (R)-3-Hydroxyacyl-[acyl-carrier protein]-c0 ⇌ H2O-c0 + But-2-enoyl-[acyl-carrier protein]-c0 | cytosol | 4.2.1.59, 4.2.1.58, 4.2.1.60, 4.2.1.61 | NZ_KI912532_1_2838980_2838549 | -
(3R)-3-Hydroxybutanoyl-[acyl-carrier-protein] hydro-lyase | D-3-Hydroxyhexanoyl-[acp]-c0 ⇌ H2O-c0 + (2E)-Hexenoyl-[acp]-c0 | cytosol | 2.3.1.86 | NZ_KI912532_1_2278586_2280244 or NZ_KI912532_1_2838980_2838549 or NZ_KI912532_1_3248902_3250452 or NZ_KI912532_1_615450_613840 | -
(3R)-3-Hydroxypalmitoyl-[acyl-carrier-protein] hydro-lyase | R-3-hydroxypalmitoyl-acyl-carrierprotein--c0 ⇌ H2O-c0 + (2E)-Hexadecenoyl-[acp]-c0 | cytosol | 2.3.1.86 | NZ_KI912532_1_2278586_2280244 or NZ_KI912532_1_2838980_2838549 or NZ_KI912532_1_3248902_3250452 or NZ_KI912532_1_615450_613840 | -
(3R)-3-Hydroxybutanoyl-[acyl-carrier-protein] hydro-lyase | (R)-3-Hydroxydecanoyl-[acyl-carrier protein]-c0 ⇌ H2O-c0 + (2E)-Decenoyl-[acp]-c0 | cytosol | 2.3.1.86 | NZ_KI912532_1_2278586_2280244 or NZ_KI912532_1_2838980_2838549 or NZ_KI912532_1_3248902_3250452 or NZ_KI912532_1_615450_613840 | -
(3R)-3-Hydroxypalmitoyl-[acyl-carrier-protein] hydro-lyase | (R)-3-Hydroxytetradecanoyl-[acyl-carrier-protein]-c0 ⇌ H2O-c0 + (2E)-Tetradecenoyl-[acp]-c0 | cytosol | 2.3.1.86 | NZ_KI912532_1_2278586_2280244 or NZ_KI912532_1_2838980_2838549 or NZ_KI912532_1_3248902_3250452 or NZ_KI912532_1_615450_613840 | -
(3R)-3-Hydroxypalmitoyl-[acyl-carrier protein] hydro-lyase | R-3-hydroxypalmitoyl-acyl-carrierprotein--c0 ⇌ H2O-c0 + 2-Hexadecenoyl-[acyl-carrier protein] | cytosol | 4.2.1.59, 4.2.1.58, 4.2.1.60, 4.2.1.61 | NZ_KI912532_1_2838980_2838549 | -
(3R)-3-Hydroxybutanoyl-[acyl-carrier-protein] hydro-lyase | (R)-3-Hydroxyoctanoyl-[acyl-carrier protein]-c0 → H2O-c0 + (2E)-Octenoyl-[acp]-c0 | cytosol | 2.3.1.86 | NZ_KI912532_1_2278586_2280244 or NZ_KI912532_1_2838980_2838549 or NZ_KI912532_1_3248902_3250452 or NZ_KI912532_1_615450_613840 | -
(3R)-3-Hydroxypalmitoyl-[acyl-carrier-protein]:NADP+ oxidoreductase | NADP-c0 + R-3-hydroxypalmitoyl-acyl-carrierprotein--c0 ⇌ H+-c0 + NADPH-c0 + 3-oxohexadecanoyl-acp-c0 | cytosol | 1.1.1.100 | NZ_KI912532_1_1567951_1567211 or NZ_KI912532_1_2278586_2280244 or NZ_KI912532_1_2700445_2701182 or NZ_KI912532_1_3248902_3250452 or NZ_KI912532_1_615450_613840 | -
(3R)-3-Hydroxyhexanoyl-[acyl-carrier-protein]:NADP+ oxidoreductase | NADP-c0 + D-3-Hydroxyhexanoyl-[acp]-c0 ⇌ H+-c0 + NADPH-c0 + 3-Oxohexanoyl-[acp]-c0 | cytosol | 1.1.1.100 | NZ_KI912532_1_1567951_1567211 or NZ_KI912532_1_2278586_2280244 or NZ_KI912532_1_2700445_2701182 or NZ_KI912532_1_3248902_3250452 or NZ_KI912532_1_615450_613840 | -
(3R)-3-Hydroxydecanoyl-[acyl-carrier-protein]:NADP+ oxidoreductase | H+-c0 + NADPH-c0 + 3-oxodecanoyl-acp-c0 → NADP-c0 + (R)-3-Hydroxydecanoyl-[acyl-carrier protein]-c0 | cytosol | 1.1.1.100 | NZ_KI912532_1_1567951_1567211 or NZ_KI912532_1_2278586_2280244 or NZ_KI912532_1_2700445_2701182 or NZ_KI912532_1_3248902_3250452 or NZ_KI912532_1_615450_613840 | -
(3R)-3-Hydroxybutanoyl-[acyl-carrier protein]:NADP+ oxidoreductase | NADP-c0 + (R)-3-Hydroxybutanoyl-[acyl-carrier protein]-c0 ⇌ H+-c0 + NADPH-c0 + Acetoacetyl-ACP-c0 | cytosol | 1.1.1.100 | NZ_KI912532_1_1567951_1567211 or NZ_KI912532_1_2278586_2280244 or NZ_KI912532_1_2700445_2701182 or NZ_KI912532_1_3248902_3250452 or NZ_KI912532_1_615450_613840 | -
(3R)-3-Hydroxydodecanoyl-[acyl-carrier-protein]:NADP+ oxidoreductase | NADP-c0 + D-3-Hydroxydodecanoyl-[acp]-c0 ⇌ H+-c0 + NADPH-c0 + 3-oxododecanoyl-acp-c0 | cytosol | 1.1.1.100 | NZ_KI912532_1_1567951_1567211 or NZ_KI912532_1_2278586_2280244 or NZ_KI912532_1_2700445_2701182 or NZ_KI912532_1_3248902_3250452 or NZ_KI912532_1_615450_613840 | -
(3R)-3-Hydroxyoctanoyl-[acyl-carrier-protein]:NADP+ oxidoreductase | NADP-c0 + (R)-3-Hydroxyoctanoyl-[acyl-carrier protein]-c0 ⇌ H+-c0 + NADPH-c0 + 3-oxooctanoyl-acp-c0 | cytosol | 1.1.1.100 | NZ_KI912532_1_1567951_1567211 or NZ_KI912532_1_2278586_2280244 or NZ_KI912532_1_2700445_2701182 or NZ_KI912532_1_3248902_3250452 or NZ_KI912532_1_615450_613840 | -
(3R)-3-Hydroxytetradecanoyl-[acyl-carrier-protein]:NADP+ oxidoreductase | NADP-c0 + (R)-3-Hydroxytetradecanoyl-[acyl-carrier-protein]-c0 ⇌ H+-c0 + NADPH-c0 + 3-oxotetradecanoyl-acp-c0 | cytosol | 1.1.1.100 | NZ_KI912532_1_1567951_1567211 or NZ_KI912532_1_2278586_2280244 or NZ_KI912532_1_2700445_2701182 or NZ_KI912532_1_3248902_3250452 or NZ_KI912532_1_615450_613840 | -
3-oxoacyl-[acyl-carrier-protein] reductase (n-C12:1) | H+-c0 + NADPH-c0 + 3-oxo-cis-dodec-5-enoyl-[acyl-carrier protein]-c0 ⇌ NADP-c0 + (R)-3-hydroxy-cis-dodec-5-enoyl-[acyl-carrier protein]-c0 | cytosol | 1.1.1.100 | NZ_KI912532_1_1567951_1567211 or NZ_KI912532_1_2700445_2701182 | -
3-hydroxyacyl-[acyl-carrier-protein] dehydratase (n-C12:1) | (R)-3-hydroxy-cis-dodec-5-enoyl-[acyl-carrier protein]-c0 → H2O-c0 + trans-3-cis-5-dodecenoyl-[acyl-carrier protein]-c0 | cytosol | 4.2.1.59, 4.2.1.58, 4.2.1.60, 4.2.1.61 | NZ_KI912532_1_2838980_2838549 | -
3-oxoacyl-[acyl-carrier-protein] reductase (n-C14:1) | H+-c0 + NADPH-c0 + 3-oxo-cis-myristol-7-eoyl-[acyl-carrier protein]-c0 ⇌ NADP-c0 + (R)-3-hydroxy-cis-myristol-7-eoyl-[acyl-carrier protein]-c0 | cytosol | 1.1.1.100 | NZ_KI912532_1_1567951_1567211 or NZ_KI912532_1_2700445_2701182 | -
3-hydroxyacyl-[acyl-carrier-protein] dehydratase (n-C14:1) | (R)-3-hydroxy-cis-myristol-7-eoyl-[acyl-carrier protein]-c0 → H2O-c0 + trans-3-cis-7-myristoleoyl-[acyl-carrier protein]-c0 | cytosol | 4.2.1.59, 4.2.1.58, 4.2.1.60, 4.2.1.61 | NZ_KI912532_1_2838980_2838549 | -
3-oxoacyl-[acyl-carrier-protein] reductase (n-C16:1) | H+-c0 + NADPH-c0 + 3-oxo-cis-palm-9-eoyl-[acyl-carrier protein]-c0 ⇌ NADP-c0 + (R)-3-hydroxy-cis-palm-9-eoyl-[acyl-carrier protein]-c0 | cytosol | 1.1.1.100 | NZ_KI912532_1_1567951_1567211 or NZ_KI912532_1_2700445_2701182 | -
3-hydroxyacyl-[acyl-carrier-protein] dehydratase (n-C16:1) | (R)-3-hydroxy-cis-palm-9-eoyl-[acyl-carrier protein]-c0 → H2O-c0 + trans-3-cis-9-palmitoleoyl-[acyl-carrier protein]-c0 | cytosol | 4.2.1.59, 4.2.1.58, 4.2.1.60, 4.2.1.61 | NZ_KI912532_1_2838980_2838549 | -
3-oxoacyl-[acyl-carrier-protein] reductase (n-C18:0) | H+-c0 + NADPH-c0 + 3-Oxooctadecanoyl-[acyl-carrier protein]-c0 ⇌ NADP-c0 + R-3-Hydroxyoctadecanoyl-acyl-carrierprotein--c0 | cytosol | 1.1.1.100 | NZ_KI912532_1_1567951_1567211 or NZ_KI912532_1_2700445_2701182 | -
3-oxoacyl-[acyl-carrier-protein] reductase (n-C18:1) | H+-c0 + NADPH-c0 + 3-oxo-cis-vacc-11-enoyl-[acyl-carrier protein]-c0 ⇌ NADP-c0 + (R)-3-hydroxy-cis-vacc-11-enoyl-[acyl-carrier protein]-c0 | cytosol | 1.1.1.100 | NZ_KI912532_1_1567951_1567211 or NZ_KI912532_1_2700445_2701182 | -
3-hydroxyacyl-[acyl-carrier-protein] dehydratase (n-C18:1) | (R)-3-hydroxy-cis-vacc-11-enoyl-[acyl-carrier protein]-c0 → H2O-c0 + trans-3-cis-11-vacceoyl-[acyl-carrier protein]-c0 | cytosol | 4.2.1.59, 4.2.1.58, 4.2.1.60, 4.2.1.61 | NZ_KI912532_1_2838980_2838549 | -

Genes: NZ_KI912532_1_2838980_2838549, NZ_KI912532_1_2278586_2280244, NZ_KI912532_1_3248902_3250452, NZ_KI912532_1_615450_613840, NZ_KI912532_1_1567951_1567211, NZ_KI912532_1_2700445_2701182